One subsystem of blankName (SysBioChalmers/Yarrowia_Multifactor), a genome-scale metabolic model of Yarrowia lipolytica CLIB122: 29 reactions and 26 genes.

1. threonyl-tRNA synthetase
   ATP + L-threonine + tRNA(Thr) → diphosphate + AMP + Thr-tRNA(Thr)_C14H24NO12PR2(C5H8O6PR)n  (cytoplasm)
   Genes: YALI0A09427g

2. threonyl-tRNA synthetase
   ATP + L-threonine + tRNA(Thr) → diphosphate + AMP + Thr-tRNA(Thr)_C14H24NO12PR2(C5H8O6PR)n  (cytoplasm)
   Genes: YALI0F11231g

3. threonyl-tRNA synthetase
   ATP + L-threonine + tRNA(Thr), mitchondrial → diphosphate + AMP + Thr-tRNA(Thr)_C14H24NO12PR2(C5H8O6PR)n  (mitochondrion)
   Genes: YALI0A09427g

4. threonyl-tRNA synthetase
   ATP + L-threonine + tRNA(Thr), mitchondrial → diphosphate + AMP + Thr-tRNA(Thr)_C14H24NO12PR2(C5H8O6PR)n  (mitochondrion)
   Genes: YALI0F11231g

5. tyrosyl-tRNA synthetase
   ATP + L-tyrosine + tRNA(Tyr) → diphosphate + AMP + Tyr-tRNA(Tyr)  (cytoplasm)
   Genes: YALI0C15224g

6. tyrosyl-tRNA synthetase
   ATP + L-tyrosine + tRNA(Tyr), mitchondrial → diphosphate + AMP + Tyr-tRNA(Tyr)  (mitochondrion)
   Genes: YALI0E29139g

7. alanyl-tRNA synthetase
   L-alanine + ATP + tRNA(Ala) → diphosphate + Ala-tRNA(Ala)_C13H22NO11PR2(C5H8O6PR)n + AMP  (cytoplasm)
   Genes: YALI0B04180g

8. arginyl-tRNA synthetase
   ATP + L-arginine + tRNA(Arg) → diphosphate + Arg-tRNA(Arg)_C21H33N9O11PR(C5H8O6PR)n + AMP  (cytoplasm)
   Genes: YALI0E17985g

9. arginyl-tRNA synthetase
   L-arginine + tRNA(Arg), mitchondrial + ATP → diphosphate + Arg-tRNA(Arg)_C21H33N9O11PR(C5H8O6PR)n + AMP  (mitochondrion)
   Genes: YALI0E17985g

10. Asparaginyl-tRNA synthetase
   ATP + L-asparagine + tRNA(Asn) → diphosphate + Asn-tRNA(Asn)_C14H23N2O12PR2(C5H8O6PR)n + AMP  (cytoplasm)
   Genes: YALI0E05005g

11. asparaginyl-tRNA synthetase, miotchondrial
   L-asparagine + tRNA(Asn), mitchondrial + ATP → diphosphate + Asn-tRNA(Asn)_C14H23N2O12PR2(C5H8O6PR)n + AMP  (mitochondrion)
   Genes: YALI0E04939g

12. Aspartyl-tRNA synthetase
   ATP + L-aspartate + tRNA(Asp) → diphosphate + Asp-tRNA(Asp)_C14H22NO13PR2(C5H8O6PR)n + AMP  (cytoplasm)
   Genes: YALI0D22264g

13. Aspartyl-tRNA synthetase
   L-aspartate + tRNA(Asp), mitchondrial + ATP → diphosphate + Asp-tRNA(Asp)_C14H22NO13PR2(C5H8O6PR)n + AMP  (mitochondrion)
   Genes: YALI0F26433g

14. cysteinyl-tRNA synthetase
   ATP + L-cysteine + tRNA(Cys) → diphosphate + Cys-tRNA(Cys)_C18H26N6O11PSR(C5H8O6PR)n + AMP  (cytoplasm)
   Genes: YALI0D15268g

15. glutaminyl-tRNA synthetase
   L-glutamine + ATP + tRNA(Gln) → diphosphate + Gln-tRNA(Gln)_C20H29N7O12PR(C5H8O6PR)n + AMP  (cytoplasm)
   Genes: YALI0C03674g

16. glutamyl-tRNA synthetase
   ATP + L-glutamate + tRNA(Glu) → diphosphate + Glu-tRNA(Glu)_C20H28N6O13PR(C5H8O6PR)n + AMP  (cytoplasm)
   Genes: YALI0E28468g

17. glutamyl-tRNA synthetase
   L-glutamate + ATP + tRNA(Glu), mitchondrial → diphosphate + AMP + Glu-tRNA(Glu)_C20H28N6O13PR(C5H8O6PR)n  (mitochondrion)
   Genes: YALI0E17919g

18. glycyl-tRNA synthetase
   ATP + L-glycine + tRNA(Gly) → diphosphate + Gly-tRNA(Gly)_C12H20NO11PR2(C5H8O6PR)n + AMP  (cytoplasm)
   Genes: YALI0E14597g

19. histidyl-tRNA synthetase
   ATP + L-histidine + tRNA(His) → diphosphate + His-tRNA(His)_C16H24N3O11PR2(C5H8O6PR)n + AMP  (cytoplasm)
   Genes: YALI0E13123g

20. histidyl-tRNA synthetase
   ATP + L-histidine + tRNA(His), mitchondrial → diphosphate + AMP + His-tRNA(His)_C16H24N3O11PR2(C5H8O6PR)n  (mitochondrion)
   Genes: YALI0E13123g

21. lysyl-tRNA synthetase
   ATP + L-lysine + tRNA(Lys) → diphosphate + Lys-tRNA(Lys) + AMP  (cytoplasm)
   Genes: YALI0F16291g

22. lysyl-tRNA synthetase
   ATP + L-lysine + tRNA(Lys), mitchondrial → diphosphate + AMP + Lys-tRNA(Lys)  (mitochondrion)
   Genes: YALI0D23639g

23. methionyl-tRNA synthetase
   ATP + L-methionine + tRNA(Met) → diphosphate + Met-tRNA(Met)_C20H30N6O11PSR(C5H8O6PR)n + AMP  (cytoplasm)
   Genes: YALI0F29843g

24. methionyl-tRNA synthetase
   ATP + L-methionine + tRNA(Met), mitchondrial → diphosphate + AMP + Met-tRNA(Met)_C20H30N6O11PSR(C5H8O6PR)n  (mitochondrion)
   Genes: YALI0D03619g

25. phenylalanyl-tRNA synthetase
   ATP + L-phenylalanine + tRNA(Phe) → diphosphate + AMP + Phe-tRNA(Phe)_C19H26NO11PR2(C5H8O6PR)n  (cytoplasm)
   Genes: YALI0E22979g and YALI0D16643g

26. phenylalanyl-tRNA synthetase
   ATP + L-phenylalanine + tRNA(Phe), mitchondrial → diphosphate + AMP + Phe-tRNA(Phe)_C19H26NO11PR2(C5H8O6PR)n  (mitochondrion)
   Genes: YALI0C18535g

27. prolyl-tRNA synthetase
   ATP + L-proline + tRNA(Pro) → H+_p+1 + diphosphate + AMP + Pro-tRNA(Pro)  (cytoplasm)
   Genes: YALI0E05027g

28. seryl-tRNA synthetase
   ATP + L-serine + tRNA(Ser) → diphosphate + AMP + Ser-tRNA(Ser)_C13H22NO12PR2(C5H8O6PR)n  (cytoplasm)
   Genes: YALI0B05918g

29. seryl-tRNA synthetase
   ATP + L-serine + tRNA(Ser) → diphosphate + AMP + Ser-tRNA(Ser)_C13H22NO12PR2(C5H8O6PR)n  (cytoplasm)
   Genes: YALI0F02629g

Subsystem: Aminoacyl-tRNA biosynthesis